One subsystem of Lactobacillus sakei strain RI-412 (Tjmoutinho/Lactobacillus), a genome-scale metabolic model of Latilactobacillus sakei: 3 reactions and 2 genes.
The model file names no subsystems; reactions are grouped by the subsystem or pathway that their identifiers have in BiGG, VMH, KEGG or MetaCyc, so a group may be only a fragment of its pathway.

1. (R,R)-Butane-2,3-diol:NAD+ oxidoreductase, EC 1.1.1.4
   NAD + BDOH <-> NADH + H+ + ACTN  (cytosol)
   Genes: 1599__SBML_DOT*SBML_DOT__peg_._817

2. (R)-Acetoin racemase, EC 5.1.2.4
   ACTN <-> (S)-Acetoin  (cytosol)
   Genes: 1599__SBML_DOT*SBML_DOT__peg_._383

3. Acetoin:NAD+ oxidoreductase, EC 1.1.1.-, 1.1.1.304, 1.1.1.5
   NAD + ACTN <-> NADH + H+ + DTYL  (cytosol)
   Genes: 1599__SBML_DOT*SBML_DOT__peg_._817

Subsystem: Butanoate metabolism